Lightreactions in an organism or community that the file does not name (part 17 of 52)
Subsystem of Model Exported from COBRA Toolbox (emilpaulitz/PCM), a genome-scale metabolic model of an organism or community that the file does not name. It holds 1629 reactions and 110 genes.

771. photosystem II (PSII_h_EXP_212), EC 1.10.3.9
   2 H2O, water [chloroplast] + 4 H+, proton [chloroplast] + 4 Photon [chloroplast] + 2 Plastoquinone-9 [chloroplast] + 0.0101535 prot_G00236 [chloroplast] + 0.00851752 prot_G00247 [chloroplast] + 0.0043989 prot_G00294 [chloroplast] + 0.00585607 prot_G00357 [chloroplast] + 0.00411388 prot_G00602 [chloroplast] + 0.00354605 prot_G00645 [chloroplast] + 0.00334461 prot_G00899 [chloroplast] + 0.00721216 prot_G00996 [chloroplast] + 0.0106338 prot_G01424 [chloroplast] + 0.0033811 prot_G01591 [chloroplast] + 0.0170967 prot_G01606 [chloroplast] + 0.0118793 prot_G01704 [chloroplast] + 0.0266649 prot_G01748 [chloroplast] + 0.0144323 prot_P56761 [chloroplast] + 0.00342562 prot_P56779 [chloroplast] + 0.00150243 prot_P56781 [chloroplast] + 0.0025454 prot_P56782 [chloroplast] + 0.00239724 prot_P56790 [chloroplast] + 0.00163125 prot_P60129 [chloroplast] + 0.00139477 prot_P61839 [chloroplast] + 0.00161446 prot_P62095 [chloroplast] + 0.00152104 prot_P62100 [chloroplast] + 0.00138054 prot_P62109 [chloroplast] + 0.00172321 prot_P62113 [chloroplast] → O2, oxygen [chloroplast] + 4 H+, proton [thylakoidLumen] + 2 Plastoquinol-9 [chloroplast]
   Genes: ATSah_0_CG10040 and ATSah_0_CG10210 and ATSah_0_CG10990 and ATSah_0_CG11090 and ATSah_0_1G15510 and ATSah_0_1G42560 and ATSah_0_1G60130 and ATSah_0_1G70900 and ATSah_0_2G15380 and ATSah_0_2G30860 and ATSah_0_3G30240 and ATSah_0_4G29200 and ATSah_0_5G64760 and AtCg00070 and AtCg00080 and AtCg00220 and AtCg00270 and AtCg00300 and AtCg00550 and AtCg00560 and AtCg00570 and AtCg00580 and AtCg00690 and AtCg00700

772. photosystem II (PSII_h_EXP_213), EC 1.10.3.9
   2 H2O, water [chloroplast] + 4 H+, proton [chloroplast] + 4 Photon [chloroplast] + 2 Plastoquinone-9 [chloroplast] + 0.0101535 prot_G00236 [chloroplast] + 0.00851752 prot_G00247 [chloroplast] + 0.0043989 prot_G00294 [chloroplast] + 0.00585607 prot_G00357 [chloroplast] + 0.00411388 prot_G00602 [chloroplast] + 0.00354605 prot_G00645 [chloroplast] + 0.00334461 prot_G00899 [chloroplast] + 0.00721216 prot_G00996 [chloroplast] + 0.0106338 prot_G01424 [chloroplast] + 0.0170967 prot_G01637 [chloroplast] + 0.0033811 prot_G01673 [chloroplast] + 0.0118793 prot_G01704 [chloroplast] + 0.0266649 prot_G01748 [chloroplast] + 0.0144323 prot_P56761 [chloroplast] + 0.00342562 prot_P56779 [chloroplast] + 0.00150243 prot_P56781 [chloroplast] + 0.0025454 prot_P56782 [chloroplast] + 0.00239724 prot_P56790 [chloroplast] + 0.00163125 prot_P60129 [chloroplast] + 0.00139477 prot_P61839 [chloroplast] + 0.00161446 prot_P62095 [chloroplast] + 0.00152104 prot_P62100 [chloroplast] + 0.00138054 prot_P62109 [chloroplast] + 0.00172321 prot_P62113 [chloroplast] → O2, oxygen [chloroplast] + 4 H+, proton [thylakoidLumen] + 2 Plastoquinol-9 [chloroplast]
   Genes: ATSah_0_CG10040 and ATSah_0_CG10210 and ATSah_0_CG10980 and ATSah_0_CG11100 and ATSah_0_1G15510 and ATSah_0_1G42560 and ATSah_0_1G60130 and ATSah_0_1G70900 and ATSah_0_2G15380 and ATSah_0_2G30860 and ATSah_0_3G30240 and ATSah_0_4G29200 and ATSah_0_5G64760 and AtCg00070 and AtCg00080 and AtCg00220 and AtCg00270 and AtCg00300 and AtCg00550 and AtCg00560 and AtCg00570 and AtCg00580 and AtCg00690 and AtCg00700

773. photosystem II (PSII_h_EXP_214), EC 1.10.3.9
   2 H2O, water [chloroplast] + 4 H+, proton [chloroplast] + 4 Photon [chloroplast] + 2 Plastoquinone-9 [chloroplast] + 0.0101535 prot_G00236 [chloroplast] + 0.00851752 prot_G00247 [chloroplast] + 0.0043989 prot_G00294 [chloroplast] + 0.00585607 prot_G00357 [chloroplast] + 0.00411388 prot_G00602 [chloroplast] + 0.00354605 prot_G00645 [chloroplast] + 0.00334461 prot_G00899 [chloroplast] + 0.00721216 prot_G00996 [chloroplast] + 0.0106338 prot_G01424 [chloroplast] + 0.0115563 prot_G01681 [chloroplast] + 0.0033811 prot_G01701 [chloroplast] + 0.0170967 prot_G01712 [chloroplast] + 0.0266649 prot_G01748 [chloroplast] + 0.0144323 prot_P56761 [chloroplast] + 0.00342562 prot_P56779 [chloroplast] + 0.00150243 prot_P56781 [chloroplast] + 0.0025454 prot_P56782 [chloroplast] + 0.00239724 prot_P56790 [chloroplast] + 0.00163125 prot_P60129 [chloroplast] + 0.00139477 prot_P61839 [chloroplast] + 0.00161446 prot_P62095 [chloroplast] + 0.00152104 prot_P62100 [chloroplast] + 0.00138054 prot_P62109 [chloroplast] + 0.00172321 prot_P62113 [chloroplast] → O2, oxygen [chloroplast] + 4 H+, proton [thylakoidLumen] + 2 Plastoquinol-9 [chloroplast]
   Genes: ATSah_0_CG10210 and ATSah_0_CG10340 and ATSah_0_CG10880 and ATSah_0_CG10890 and ATSah_0_1G15510 and ATSah_0_1G42560 and ATSah_0_1G60130 and ATSah_0_1G70900 and ATSah_0_2G15380 and ATSah_0_2G30860 and ATSah_0_3G30240 and ATSah_0_4G29200 and ATSah_0_5G64760 and AtCg00070 and AtCg00080 and AtCg00220 and AtCg00270 and AtCg00300 and AtCg00550 and AtCg00560 and AtCg00570 and AtCg00580 and AtCg00690 and AtCg00700

774. photosystem II (PSII_h_EXP_215), EC 1.10.3.9
   2 H2O, water [chloroplast] + 4 H+, proton [chloroplast] + 4 Photon [chloroplast] + 2 Plastoquinone-9 [chloroplast] + 0.0101535 prot_G00236 [chloroplast] + 0.00851752 prot_G00247 [chloroplast] + 0.0043989 prot_G00294 [chloroplast] + 0.00585607 prot_G00357 [chloroplast] + 0.00411388 prot_G00602 [chloroplast] + 0.00354605 prot_G00645 [chloroplast] + 0.00334461 prot_G00899 [chloroplast] + 0.00721216 prot_G00996 [chloroplast] + 0.0106338 prot_G01424 [chloroplast] + 0.0266649 prot_G01579 [chloroplast] + 0.0033811 prot_G01701 [chloroplast] + 0.0118793 prot_G01704 [chloroplast] + 0.0170967 prot_G01712 [chloroplast] + 0.0144323 prot_P56761 [chloroplast] + 0.00342562 prot_P56779 [chloroplast] + 0.00150243 prot_P56781 [chloroplast] + 0.0025454 prot_P56782 [chloroplast] + 0.00239724 prot_P56790 [chloroplast] + 0.00163125 prot_P60129 [chloroplast] + 0.00139477 prot_P61839 [chloroplast] + 0.00161446 prot_P62095 [chloroplast] + 0.00152104 prot_P62100 [chloroplast] + 0.00138054 prot_P62109 [chloroplast] + 0.00172321 prot_P62113 [chloroplast] → O2, oxygen [chloroplast] + 4 H+, proton [thylakoidLumen] + 2 Plastoquinol-9 [chloroplast]
   Genes: ATSah_0_CG10040 and ATSah_0_CG10480 and ATSah_0_CG10880 and ATSah_0_CG10890 and ATSah_0_1G15510 and ATSah_0_1G42560 and ATSah_0_1G60130 and ATSah_0_1G70900 and ATSah_0_2G15380 and ATSah_0_2G30860 and ATSah_0_3G30240 and ATSah_0_4G29200 and ATSah_0_5G64760 and AtCg00070 and AtCg00080 and AtCg00220 and AtCg00270 and AtCg00300 and AtCg00550 and AtCg00560 and AtCg00570 and AtCg00580 and AtCg00690 and AtCg00700

775. photosystem II (PSII_h_EXP_216), EC 1.10.3.9
   2 H2O, water [chloroplast] + 4 H+, proton [chloroplast] + 4 Photon [chloroplast] + 2 Plastoquinone-9 [chloroplast] + 0.0101535 prot_G00236 [chloroplast] + 0.00851752 prot_G00247 [chloroplast] + 0.0043989 prot_G00294 [chloroplast] + 0.00585607 prot_G00357 [chloroplast] + 0.00411388 prot_G00602 [chloroplast] + 0.00354605 prot_G00645 [chloroplast] + 0.00334461 prot_G00899 [chloroplast] + 0.00721216 prot_G00996 [chloroplast] + 0.0106338 prot_G01424 [chloroplast] + 0.0170967 prot_G01637 [chloroplast] + 0.0118793 prot_G01662 [chloroplast] + 0.0033811 prot_G01701 [chloroplast] + 0.0266649 prot_G01748 [chloroplast] + 0.0144323 prot_P56761 [chloroplast] + 0.00342562 prot_P56779 [chloroplast] + 0.00150243 prot_P56781 [chloroplast] + 0.0025454 prot_P56782 [chloroplast] + 0.00239724 prot_P56790 [chloroplast] + 0.00163125 prot_P60129 [chloroplast] + 0.00139477 prot_P61839 [chloroplast] + 0.00161446 prot_P62095 [chloroplast] + 0.00152104 prot_P62100 [chloroplast] + 0.00138054 prot_P62109 [chloroplast] + 0.00172321 prot_P62113 [chloroplast] → O2, oxygen [chloroplast] + 4 H+, proton [thylakoidLumen] + 2 Plastoquinol-9 [chloroplast]
   Genes: ATSah_0_CG10150 and ATSah_0_CG10210 and ATSah_0_CG10890 and ATSah_0_CG10980 and ATSah_0_1G15510 and ATSah_0_1G42560 and ATSah_0_1G60130 and ATSah_0_1G70900 and ATSah_0_2G15380 and ATSah_0_2G30860 and ATSah_0_3G30240 and ATSah_0_4G29200 and ATSah_0_5G64760 and AtCg00070 and AtCg00080 and AtCg00220 and AtCg00270 and AtCg00300 and AtCg00550 and AtCg00560 and AtCg00570 and AtCg00580 and AtCg00690 and AtCg00700

776. photosystem II (PSII_h_EXP_217), EC 1.10.3.9
   2 H2O, water [chloroplast] + 4 H+, proton [chloroplast] + 4 Photon [chloroplast] + 2 Plastoquinone-9 [chloroplast] + 0.0101535 prot_G00236 [chloroplast] + 0.00851752 prot_G00247 [chloroplast] + 0.0043989 prot_G00294 [chloroplast] + 0.00585607 prot_G00357 [chloroplast] + 0.00411388 prot_G00602 [chloroplast] + 0.00354605 prot_G00645 [chloroplast] + 0.00334461 prot_G00899 [chloroplast] + 0.00721216 prot_G00996 [chloroplast] + 0.0106338 prot_G01424 [chloroplast] + 0.0033811 prot_G01591 [chloroplast] + 0.0118793 prot_G01662 [chloroplast] + 0.0170967 prot_G01712 [chloroplast] + 0.0266649 prot_G01748 [chloroplast] + 0.0144323 prot_P56761 [chloroplast] + 0.00342562 prot_P56779 [chloroplast] + 0.00150243 prot_P56781 [chloroplast] + 0.0025454 prot_P56782 [chloroplast] + 0.00239724 prot_P56790 [chloroplast] + 0.00163125 prot_P60129 [chloroplast] + 0.00139477 prot_P61839 [chloroplast] + 0.00161446 prot_P62095 [chloroplast] + 0.00152104 prot_P62100 [chloroplast] + 0.00138054 prot_P62109 [chloroplast] + 0.00172321 prot_P62113 [chloroplast] → O2, oxygen [chloroplast] + 4 H+, proton [thylakoidLumen] + 2 Plastoquinol-9 [chloroplast]
   Genes: ATSah_0_CG10150 and ATSah_0_CG10210 and ATSah_0_CG10880 and ATSah_0_CG10990 and ATSah_0_1G15510 and ATSah_0_1G42560 and ATSah_0_1G60130 and ATSah_0_1G70900 and ATSah_0_2G15380 and ATSah_0_2G30860 and ATSah_0_3G30240 and ATSah_0_4G29200 and ATSah_0_5G64760 and AtCg00070 and AtCg00080 and AtCg00220 and AtCg00270 and AtCg00300 and AtCg00550 and AtCg00560 and AtCg00570 and AtCg00580 and AtCg00690 and AtCg00700

777. photosystem II (PSII_h_EXP_218), EC 1.10.3.9
   2 H2O, water [chloroplast] + 4 H+, proton [chloroplast] + 4 Photon [chloroplast] + 2 Plastoquinone-9 [chloroplast] + 0.0101535 prot_G00236 [chloroplast] + 0.00851752 prot_G00247 [chloroplast] + 0.0043989 prot_G00294 [chloroplast] + 0.00585607 prot_G00357 [chloroplast] + 0.00411388 prot_G00602 [chloroplast] + 0.00354605 prot_G00645 [chloroplast] + 0.00334461 prot_G00899 [chloroplast] + 0.00721216 prot_G00996 [chloroplast] + 0.0106338 prot_G01424 [chloroplast] + 0.0170967 prot_G01606 [chloroplast] + 0.0033811 prot_G01701 [chloroplast] + 0.0118793 prot_G01704 [chloroplast] + 0.0266649 prot_G01748 [chloroplast] + 0.0144323 prot_P56761 [chloroplast] + 0.00342562 prot_P56779 [chloroplast] + 0.00150243 prot_P56781 [chloroplast] + 0.0025454 prot_P56782 [chloroplast] + 0.00239724 prot_P56790 [chloroplast] + 0.00163125 prot_P60129 [chloroplast] + 0.00139477 prot_P61839 [chloroplast] + 0.00161446 prot_P62095 [chloroplast] + 0.00152104 prot_P62100 [chloroplast] + 0.00138054 prot_P62109 [chloroplast] + 0.00172321 prot_P62113 [chloroplast] → O2, oxygen [chloroplast] + 4 H+, proton [thylakoidLumen] + 2 Plastoquinol-9 [chloroplast]
   Genes: ATSah_0_CG10040 and ATSah_0_CG10210 and ATSah_0_CG10890 and ATSah_0_CG11090 and ATSah_0_1G15510 and ATSah_0_1G42560 and ATSah_0_1G60130 and ATSah_0_1G70900 and ATSah_0_2G15380 and ATSah_0_2G30860 and ATSah_0_3G30240 and ATSah_0_4G29200 and ATSah_0_5G64760 and AtCg00070 and AtCg00080 and AtCg00220 and AtCg00270 and AtCg00300 and AtCg00550 and AtCg00560 and AtCg00570 and AtCg00580 and AtCg00690 and AtCg00700

778. photosystem II (PSII_h_EXP_219), EC 1.10.3.9
   2 H2O, water [chloroplast] + 4 H+, proton [chloroplast] + 4 Photon [chloroplast] + 2 Plastoquinone-9 [chloroplast] + 0.0101535 prot_G00236 [chloroplast] + 0.00851752 prot_G00247 [chloroplast] + 0.0043989 prot_G00294 [chloroplast] + 0.00585607 prot_G00357 [chloroplast] + 0.00411388 prot_G00602 [chloroplast] + 0.00354605 prot_G00645 [chloroplast] + 0.00334461 prot_G00899 [chloroplast] + 0.00721216 prot_G00996 [chloroplast] + 0.0106338 prot_G01424 [chloroplast] + 0.0033811 prot_G01673 [chloroplast] + 0.0118793 prot_G01704 [chloroplast] + 0.0170967 prot_G01712 [chloroplast] + 0.0266649 prot_G01748 [chloroplast] + 0.0144323 prot_P56761 [chloroplast] + 0.00342562 prot_P56779 [chloroplast] + 0.00150243 prot_P56781 [chloroplast] + 0.0025454 prot_P56782 [chloroplast] + 0.00239724 prot_P56790 [chloroplast] + 0.00163125 prot_P60129 [chloroplast] + 0.00139477 prot_P61839 [chloroplast] + 0.00161446 prot_P62095 [chloroplast] + 0.00152104 prot_P62100 [chloroplast] + 0.00138054 prot_P62109 [chloroplast] + 0.00172321 prot_P62113 [chloroplast] → O2, oxygen [chloroplast] + 4 H+, proton [thylakoidLumen] + 2 Plastoquinol-9 [chloroplast]
   Genes: ATSah_0_CG10040 and ATSah_0_CG10210 and ATSah_0_CG10880 and ATSah_0_CG11100 and ATSah_0_1G15510 and ATSah_0_1G42560 and ATSah_0_1G60130 and ATSah_0_1G70900 and ATSah_0_2G15380 and ATSah_0_2G30860 and ATSah_0_3G30240 and ATSah_0_4G29200 and ATSah_0_5G64760 and AtCg00070 and AtCg00080 and AtCg00220 and AtCg00270 and AtCg00300 and AtCg00550 and AtCg00560 and AtCg00570 and AtCg00580 and AtCg00690 and AtCg00700

779. photosystem II (PSII_h_EXP_22), EC 1.10.3.9
   2 H2O, water [chloroplast] + 4 H+, proton [chloroplast] + 4 Photon [chloroplast] + 2 Plastoquinone-9 [chloroplast] + 0.0101535 prot_G00236 [chloroplast] + 0.00851752 prot_G00247 [chloroplast] + 0.0043989 prot_G00294 [chloroplast] + 0.00585607 prot_G00357 [chloroplast] + 0.00411388 prot_G00602 [chloroplast] + 0.00354605 prot_G00645 [chloroplast] + 0.00334461 prot_G00899 [chloroplast] + 0.00721216 prot_G00996 [chloroplast] + 0.0106338 prot_G01424 [chloroplast] + 0.0170967 prot_G01637 [chloroplast] + 0.0033811 prot_G01673 [chloroplast] + 0.0118793 prot_G01693 [chloroplast] + 0.0266649 prot_G01737 [chloroplast] + 0.0144323 prot_P56761 [chloroplast] + 0.00342562 prot_P56779 [chloroplast] + 0.00150243 prot_P56781 [chloroplast] + 0.0025454 prot_P56782 [chloroplast] + 0.00239724 prot_P56790 [chloroplast] + 0.00163125 prot_P60129 [chloroplast] + 0.00139477 prot_P61839 [chloroplast] + 0.00161446 prot_P62095 [chloroplast] + 0.00152104 prot_P62100 [chloroplast] + 0.00138054 prot_P62109 [chloroplast] + 0.00172321 prot_P62113 [chloroplast] → O2, oxygen [chloroplast] + 4 H+, proton [thylakoidLumen] + 2 Plastoquinol-9 [chloroplast]
   Genes: ATSah_0_CG10660 and ATSah_0_CG10980 and ATSah_0_CG11100 and ATSah_0_CG11420 and ATSah_0_1G15510 and ATSah_0_1G42560 and ATSah_0_1G60130 and ATSah_0_1G70900 and ATSah_0_2G15380 and ATSah_0_2G30860 and ATSah_0_3G30240 and ATSah_0_4G29200 and ATSah_0_5G64760 and AtCg00070 and AtCg00080 and AtCg00220 and AtCg00270 and AtCg00300 and AtCg00550 and AtCg00560 and AtCg00570 and AtCg00580 and AtCg00690 and AtCg00700

780. photosystem II (PSII_h_EXP_220), EC 1.10.3.9
   2 H2O, water [chloroplast] + 4 H+, proton [chloroplast] + 4 Photon [chloroplast] + 2 Plastoquinone-9 [chloroplast] + 0.0101535 prot_G00236 [chloroplast] + 0.00851752 prot_G00247 [chloroplast] + 0.0043989 prot_G00294 [chloroplast] + 0.00585607 prot_G00357 [chloroplast] + 0.00411388 prot_G00602 [chloroplast] + 0.00354605 prot_G00645 [chloroplast] + 0.00334461 prot_G00899 [chloroplast] + 0.00721216 prot_G00996 [chloroplast] + 0.0106338 prot_G01424 [chloroplast] + 0.0033811 prot_G01591 [chloroplast] + 0.0170967 prot_G01637 [chloroplast] + 0.0118793 prot_G01704 [chloroplast] + 0.0266649 prot_G01748 [chloroplast] + 0.0144323 prot_P56761 [chloroplast] + 0.00342562 prot_P56779 [chloroplast] + 0.00150243 prot_P56781 [chloroplast] + 0.0025454 prot_P56782 [chloroplast] + 0.00239724 prot_P56790 [chloroplast] + 0.00163125 prot_P60129 [chloroplast] + 0.00139477 prot_P61839 [chloroplast] + 0.00161446 prot_P62095 [chloroplast] + 0.00152104 prot_P62100 [chloroplast] + 0.00138054 prot_P62109 [chloroplast] + 0.00172321 prot_P62113 [chloroplast] → O2, oxygen [chloroplast] + 4 H+, proton [thylakoidLumen] + 2 Plastoquinol-9 [chloroplast]
   Genes: ATSah_0_CG10040 and ATSah_0_CG10210 and ATSah_0_CG10980 and ATSah_0_CG10990 and ATSah_0_1G15510 and ATSah_0_1G42560 and ATSah_0_1G60130 and ATSah_0_1G70900 and ATSah_0_2G15380 and ATSah_0_2G30860 and ATSah_0_3G30240 and ATSah_0_4G29200 and ATSah_0_5G64760 and AtCg00070 and AtCg00080 and AtCg00220 and AtCg00270 and AtCg00300 and AtCg00550 and AtCg00560 and AtCg00570 and AtCg00580 and AtCg00690 and AtCg00700

781. photosystem II (PSII_h_EXP_221), EC 1.10.3.9
   2 H2O, water [chloroplast] + 4 H+, proton [chloroplast] + 4 Photon [chloroplast] + 2 Plastoquinone-9 [chloroplast] + 0.0101535 prot_G00236 [chloroplast] + 0.00851752 prot_G00247 [chloroplast] + 0.0043989 prot_G00294 [chloroplast] + 0.00585607 prot_G00357 [chloroplast] + 0.00411388 prot_G00602 [chloroplast] + 0.00354605 prot_G00645 [chloroplast] + 0.00334461 prot_G00899 [chloroplast] + 0.00721216 prot_G00996 [chloroplast] + 0.0106338 prot_G01424 [chloroplast] + 0.0118793 prot_G01662 [chloroplast] + 0.0033811 prot_G01701 [chloroplast] + 0.0170967 prot_G01712 [chloroplast] + 0.0266649 prot_G01748 [chloroplast] + 0.0144323 prot_P56761 [chloroplast] + 0.00342562 prot_P56779 [chloroplast] + 0.00150243 prot_P56781 [chloroplast] + 0.0025454 prot_P56782 [chloroplast] + 0.00239724 prot_P56790 [chloroplast] + 0.00163125 prot_P60129 [chloroplast] + 0.00139477 prot_P61839 [chloroplast] + 0.00161446 prot_P62095 [chloroplast] + 0.00152104 prot_P62100 [chloroplast] + 0.00138054 prot_P62109 [chloroplast] + 0.00172321 prot_P62113 [chloroplast] → O2, oxygen [chloroplast] + 4 H+, proton [thylakoidLumen] + 2 Plastoquinol-9 [chloroplast]
   Genes: ATSah_0_CG10150 and ATSah_0_CG10210 and ATSah_0_CG10880 and ATSah_0_CG10890 and ATSah_0_1G15510 and ATSah_0_1G42560 and ATSah_0_1G60130 and ATSah_0_1G70900 and ATSah_0_2G15380 and ATSah_0_2G30860 and ATSah_0_3G30240 and ATSah_0_4G29200 and ATSah_0_5G64760 and AtCg00070 and AtCg00080 and AtCg00220 and AtCg00270 and AtCg00300 and AtCg00550 and AtCg00560 and AtCg00570 and AtCg00580 and AtCg00690 and AtCg00700

782. photosystem II (PSII_h_EXP_222), EC 1.10.3.9
   2 H2O, water [chloroplast] + 4 H+, proton [chloroplast] + 4 Photon [chloroplast] + 2 Plastoquinone-9 [chloroplast] + 0.0101535 prot_G00236 [chloroplast] + 0.00851752 prot_G00247 [chloroplast] + 0.0043989 prot_G00294 [chloroplast] + 0.00585607 prot_G00357 [chloroplast] + 0.00411388 prot_G00602 [chloroplast] + 0.00354605 prot_G00645 [chloroplast] + 0.00334461 prot_G00899 [chloroplast] + 0.00721216 prot_G00996 [chloroplast] + 0.0106338 prot_G01424 [chloroplast] + 0.0170967 prot_G01637 [chloroplast] + 0.0033811 prot_G01701 [chloroplast] + 0.0118793 prot_G01704 [chloroplast] + 0.0266649 prot_G01748 [chloroplast] + 0.0144323 prot_P56761 [chloroplast] + 0.00342562 prot_P56779 [chloroplast] + 0.00150243 prot_P56781 [chloroplast] + 0.0025454 prot_P56782 [chloroplast] + 0.00239724 prot_P56790 [chloroplast] + 0.00163125 prot_P60129 [chloroplast] + 0.00139477 prot_P61839 [chloroplast] + 0.00161446 prot_P62095 [chloroplast] + 0.00152104 prot_P62100 [chloroplast] + 0.00138054 prot_P62109 [chloroplast] + 0.00172321 prot_P62113 [chloroplast] → O2, oxygen [chloroplast] + 4 H+, proton [thylakoidLumen] + 2 Plastoquinol-9 [chloroplast]
   Genes: ATSah_0_CG10040 and ATSah_0_CG10210 and ATSah_0_CG10890 and ATSah_0_CG10980 and ATSah_0_1G15510 and ATSah_0_1G42560 and ATSah_0_1G60130 and ATSah_0_1G70900 and ATSah_0_2G15380 and ATSah_0_2G30860 and ATSah_0_3G30240 and ATSah_0_4G29200 and ATSah_0_5G64760 and AtCg00070 and AtCg00080 and AtCg00220 and AtCg00270 and AtCg00300 and AtCg00550 and AtCg00560 and AtCg00570 and AtCg00580 and AtCg00690 and AtCg00700

783. photosystem II (PSII_h_EXP_223), EC 1.10.3.9
   2 H2O, water [chloroplast] + 4 H+, proton [chloroplast] + 4 Photon [chloroplast] + 2 Plastoquinone-9 [chloroplast] + 0.0101535 prot_G00236 [chloroplast] + 0.00851752 prot_G00247 [chloroplast] + 0.0043989 prot_G00294 [chloroplast] + 0.00585607 prot_G00357 [chloroplast] + 0.00411388 prot_G00602 [chloroplast] + 0.00354605 prot_G00645 [chloroplast] + 0.00334461 prot_G00899 [chloroplast] + 0.00721216 prot_G00996 [chloroplast] + 0.0106338 prot_G01424 [chloroplast] + 0.0033811 prot_G01591 [chloroplast] + 0.0118793 prot_G01704 [chloroplast] + 0.0170967 prot_G01712 [chloroplast] + 0.0266649 prot_G01748 [chloroplast] + 0.0144323 prot_P56761 [chloroplast] + 0.00342562 prot_P56779 [chloroplast] + 0.00150243 prot_P56781 [chloroplast] + 0.0025454 prot_P56782 [chloroplast] + 0.00239724 prot_P56790 [chloroplast] + 0.00163125 prot_P60129 [chloroplast] + 0.00139477 prot_P61839 [chloroplast] + 0.00161446 prot_P62095 [chloroplast] + 0.00152104 prot_P62100 [chloroplast] + 0.00138054 prot_P62109 [chloroplast] + 0.00172321 prot_P62113 [chloroplast] → O2, oxygen [chloroplast] + 4 H+, proton [thylakoidLumen] + 2 Plastoquinol-9 [chloroplast]
   Genes: ATSah_0_CG10040 and ATSah_0_CG10210 and ATSah_0_CG10880 and ATSah_0_CG10990 and ATSah_0_1G15510 and ATSah_0_1G42560 and ATSah_0_1G60130 and ATSah_0_1G70900 and ATSah_0_2G15380 and ATSah_0_2G30860 and ATSah_0_3G30240 and ATSah_0_4G29200 and ATSah_0_5G64760 and AtCg00070 and AtCg00080 and AtCg00220 and AtCg00270 and AtCg00300 and AtCg00550 and AtCg00560 and AtCg00570 and AtCg00580 and AtCg00690 and AtCg00700

784. photosystem II (PSII_h_EXP_224), EC 1.10.3.9
   2 H2O, water [chloroplast] + 4 H+, proton [chloroplast] + 4 Photon [chloroplast] + 2 Plastoquinone-9 [chloroplast] + 0.0101535 prot_G00236 [chloroplast] + 0.00851752 prot_G00247 [chloroplast] + 0.0043989 prot_G00294 [chloroplast] + 0.00585607 prot_G00357 [chloroplast] + 0.00411388 prot_G00602 [chloroplast] + 0.00354605 prot_G00645 [chloroplast] + 0.00334461 prot_G00899 [chloroplast] + 0.00721216 prot_G00996 [chloroplast] + 0.0106338 prot_G01424 [chloroplast] + 0.0033811 prot_G01701 [chloroplast] + 0.0118793 prot_G01704 [chloroplast] + 0.0170967 prot_G01712 [chloroplast] + 0.0266649 prot_G01748 [chloroplast] + 0.0144323 prot_P56761 [chloroplast] + 0.00342562 prot_P56779 [chloroplast] + 0.00150243 prot_P56781 [chloroplast] + 0.0025454 prot_P56782 [chloroplast] + 0.00239724 prot_P56790 [chloroplast] + 0.00163125 prot_P60129 [chloroplast] + 0.00139477 prot_P61839 [chloroplast] + 0.00161446 prot_P62095 [chloroplast] + 0.00152104 prot_P62100 [chloroplast] + 0.00138054 prot_P62109 [chloroplast] + 0.00172321 prot_P62113 [chloroplast] → O2, oxygen [chloroplast] + 4 H+, proton [thylakoidLumen] + 2 Plastoquinol-9 [chloroplast]
   Genes: ATSah_0_CG10040 and ATSah_0_CG10210 and ATSah_0_CG10880 and ATSah_0_CG10890 and ATSah_0_1G15510 and ATSah_0_1G42560 and ATSah_0_1G60130 and ATSah_0_1G70900 and ATSah_0_2G15380 and ATSah_0_2G30860 and ATSah_0_3G30240 and ATSah_0_4G29200 and ATSah_0_5G64760 and AtCg00070 and AtCg00080 and AtCg00220 and AtCg00270 and AtCg00300 and AtCg00550 and AtCg00560 and AtCg00570 and AtCg00580 and AtCg00690 and AtCg00700

785. photosystem II (PSII_h_EXP_225), EC 1.10.3.9
   2 H2O, water [chloroplast] + 4 H+, proton [chloroplast] + 4 Photon [chloroplast] + 2 Plastoquinone-9 [chloroplast] + 0.0101535 prot_G00236 [chloroplast] + 0.00851752 prot_G00247 [chloroplast] + 0.0043989 prot_G00294 [chloroplast] + 0.00585607 prot_G00357 [chloroplast] + 0.00411388 prot_G00602 [chloroplast] + 0.00354605 prot_G00645 [chloroplast] + 0.00334461 prot_G00899 [chloroplast] + 0.00747528 prot_G01087 [chloroplast] + 0.0106338 prot_G01424 [chloroplast] + 0.0170967 prot_G01606 [chloroplast] + 0.0033811 prot_G01673 [chloroplast] + 0.0118793 prot_G01719 [chloroplast] + 0.0266649 prot_G01737 [chloroplast] + 0.0144323 prot_P56761 [chloroplast] + 0.00342562 prot_P56779 [chloroplast] + 0.00150243 prot_P56781 [chloroplast] + 0.0025454 prot_P56782 [chloroplast] + 0.00239724 prot_P56790 [chloroplast] + 0.00163125 prot_P60129 [chloroplast] + 0.00139477 prot_P61839 [chloroplast] + 0.00161446 prot_P62095 [chloroplast] + 0.00152104 prot_P62100 [chloroplast] + 0.00138054 prot_P62109 [chloroplast] + 0.00172321 prot_P62113 [chloroplast] → O2, oxygen [chloroplast] + 4 H+, proton [thylakoidLumen] + 2 Plastoquinol-9 [chloroplast]
   Genes: ATSah_0_CG10660 and ATSah_0_CG11090 and ATSah_0_CG11100 and ATSah_0_CG11620 and ATSah_0_1G15510 and ATSah_0_1G42560 and ATSah_0_1G60130 and ATSah_0_1G70900 and ATSah_0_2G15380 and ATSah_0_2G30860 and ATSah_0_3G30240 and ATSah_0_4G14820 and ATSah_0_5G64760 and AtCg00070 and AtCg00080 and AtCg00220 and AtCg00270 and AtCg00300 and AtCg00550 and AtCg00560 and AtCg00570 and AtCg00580 and AtCg00690 and AtCg00700

786. photosystem II (PSII_h_EXP_226), EC 1.10.3.9
   2 H2O, water [chloroplast] + 4 H+, proton [chloroplast] + 4 Photon [chloroplast] + 2 Plastoquinone-9 [chloroplast] + 0.0101535 prot_G00236 [chloroplast] + 0.00851752 prot_G00247 [chloroplast] + 0.0043989 prot_G00294 [chloroplast] + 0.00585607 prot_G00357 [chloroplast] + 0.00411388 prot_G00602 [chloroplast] + 0.00354605 prot_G00645 [chloroplast] + 0.00334461 prot_G00899 [chloroplast] + 0.00747528 prot_G01087 [chloroplast] + 0.0106338 prot_G01424 [chloroplast] + 0.0170967 prot_G01606 [chloroplast] + 0.0033811 prot_G01673 [chloroplast] + 0.0118793 prot_G01719 [chloroplast] + 0.0266649 prot_G01722 [chloroplast] + 0.0144323 prot_P56761 [chloroplast] + 0.00342562 prot_P56779 [chloroplast] + 0.00150243 prot_P56781 [chloroplast] + 0.0025454 prot_P56782 [chloroplast] + 0.00239724 prot_P56790 [chloroplast] + 0.00163125 prot_P60129 [chloroplast] + 0.00139477 prot_P61839 [chloroplast] + 0.00161446 prot_P62095 [chloroplast] + 0.00152104 prot_P62100 [chloroplast] + 0.00138054 prot_P62109 [chloroplast] + 0.00172321 prot_P62113 [chloroplast] → O2, oxygen [chloroplast] + 4 H+, proton [thylakoidLumen] + 2 Plastoquinol-9 [chloroplast]
   Genes: ATSah_0_CG10620 and ATSah_0_CG11090 and ATSah_0_CG11100 and ATSah_0_CG11620 and ATSah_0_1G15510 and ATSah_0_1G42560 and ATSah_0_1G60130 and ATSah_0_1G70900 and ATSah_0_2G15380 and ATSah_0_2G30860 and ATSah_0_3G30240 and ATSah_0_4G14820 and ATSah_0_5G64760 and AtCg00070 and AtCg00080 and AtCg00220 and AtCg00270 and AtCg00300 and AtCg00550 and AtCg00560 and AtCg00570 and AtCg00580 and AtCg00690 and AtCg00700

787. photosystem II (PSII_h_EXP_227), EC 1.10.3.9
   2 H2O, water [chloroplast] + 4 H+, proton [chloroplast] + 4 Photon [chloroplast] + 2 Plastoquinone-9 [chloroplast] + 0.0101535 prot_G00236 [chloroplast] + 0.00851752 prot_G00247 [chloroplast] + 0.0043989 prot_G00294 [chloroplast] + 0.00585607 prot_G00357 [chloroplast] + 0.00411388 prot_G00602 [chloroplast] + 0.00354605 prot_G00645 [chloroplast] + 0.00334461 prot_G00899 [chloroplast] + 0.00747528 prot_G01087 [chloroplast] + 0.0106338 prot_G01424 [chloroplast] + 0.0170967 prot_G01606 [chloroplast] + 0.0266649 prot_G01623 [chloroplast] + 0.0033811 prot_G01673 [chloroplast] + 0.0118793 prot_G01719 [chloroplast] + 0.0144323 prot_P56761 [chloroplast] + 0.00342562 prot_P56779 [chloroplast] + 0.00150243 prot_P56781 [chloroplast] + 0.0025454 prot_P56782 [chloroplast] + 0.00239724 prot_P56790 [chloroplast] + 0.00163125 prot_P60129 [chloroplast] + 0.00139477 prot_P61839 [chloroplast] + 0.00161446 prot_P62095 [chloroplast] + 0.00152104 prot_P62100 [chloroplast] + 0.00138054 prot_P62109 [chloroplast] + 0.00172321 prot_P62113 [chloroplast] → O2, oxygen [chloroplast] + 4 H+, proton [thylakoidLumen] + 2 Plastoquinol-9 [chloroplast]
   Genes: ATSah_0_CG10560 and ATSah_0_CG11090 and ATSah_0_CG11100 and ATSah_0_CG11620 and ATSah_0_1G15510 and ATSah_0_1G42560 and ATSah_0_1G60130 and ATSah_0_1G70900 and ATSah_0_2G15380 and ATSah_0_2G30860 and ATSah_0_3G30240 and ATSah_0_4G14820 and ATSah_0_5G64760 and AtCg00070 and AtCg00080 and AtCg00220 and AtCg00270 and AtCg00300 and AtCg00550 and AtCg00560 and AtCg00570 and AtCg00580 and AtCg00690 and AtCg00700

788. photosystem II (PSII_h_EXP_228), EC 1.10.3.9
   2 H2O, water [chloroplast] + 4 H+, proton [chloroplast] + 4 Photon [chloroplast] + 2 Plastoquinone-9 [chloroplast] + 0.0101535 prot_G00236 [chloroplast] + 0.00851752 prot_G00247 [chloroplast] + 0.0043989 prot_G00294 [chloroplast] + 0.00585607 prot_G00357 [chloroplast] + 0.00411388 prot_G00602 [chloroplast] + 0.00354605 prot_G00645 [chloroplast] + 0.00334461 prot_G00899 [chloroplast] + 0.00747528 prot_G01087 [chloroplast] + 0.0106338 prot_G01424 [chloroplast] + 0.0033811 prot_G01591 [chloroplast] + 0.0170967 prot_G01606 [chloroplast] + 0.0118793 prot_G01719 [chloroplast] + 0.0266649 prot_G01737 [chloroplast] + 0.0144323 prot_P56761 [chloroplast] + 0.00342562 prot_P56779 [chloroplast] + 0.00150243 prot_P56781 [chloroplast] + 0.0025454 prot_P56782 [chloroplast] + 0.00239724 prot_P56790 [chloroplast] + 0.00163125 prot_P60129 [chloroplast] + 0.00139477 prot_P61839 [chloroplast] + 0.00161446 prot_P62095 [chloroplast] + 0.00152104 prot_P62100 [chloroplast] + 0.00138054 prot_P62109 [chloroplast] + 0.00172321 prot_P62113 [chloroplast] → O2, oxygen [chloroplast] + 4 H+, proton [thylakoidLumen] + 2 Plastoquinol-9 [chloroplast]
   Genes: ATSah_0_CG10660 and ATSah_0_CG10990 and ATSah_0_CG11090 and ATSah_0_CG11620 and ATSah_0_1G15510 and ATSah_0_1G42560 and ATSah_0_1G60130 and ATSah_0_1G70900 and ATSah_0_2G15380 and ATSah_0_2G30860 and ATSah_0_3G30240 and ATSah_0_4G14820 and ATSah_0_5G64760 and AtCg00070 and AtCg00080 and AtCg00220 and AtCg00270 and AtCg00300 and AtCg00550 and AtCg00560 and AtCg00570 and AtCg00580 and AtCg00690 and AtCg00700

789. photosystem II (PSII_h_EXP_229), EC 1.10.3.9
   2 H2O, water [chloroplast] + 4 H+, proton [chloroplast] + 4 Photon [chloroplast] + 2 Plastoquinone-9 [chloroplast] + 0.0101535 prot_G00236 [chloroplast] + 0.00851752 prot_G00247 [chloroplast] + 0.0043989 prot_G00294 [chloroplast] + 0.00585607 prot_G00357 [chloroplast] + 0.00411388 prot_G00602 [chloroplast] + 0.00354605 prot_G00645 [chloroplast] + 0.00334461 prot_G00899 [chloroplast] + 0.00747528 prot_G01087 [chloroplast] + 0.0106338 prot_G01424 [chloroplast] + 0.0170967 prot_G01637 [chloroplast] + 0.0033811 prot_G01673 [chloroplast] + 0.0118793 prot_G01719 [chloroplast] + 0.0266649 prot_G01737 [chloroplast] + 0.0144323 prot_P56761 [chloroplast] + 0.00342562 prot_P56779 [chloroplast] + 0.00150243 prot_P56781 [chloroplast] + 0.0025454 prot_P56782 [chloroplast] + 0.00239724 prot_P56790 [chloroplast] + 0.00163125 prot_P60129 [chloroplast] + 0.00139477 prot_P61839 [chloroplast] + 0.00161446 prot_P62095 [chloroplast] + 0.00152104 prot_P62100 [chloroplast] + 0.00138054 prot_P62109 [chloroplast] + 0.00172321 prot_P62113 [chloroplast] → O2, oxygen [chloroplast] + 4 H+, proton [thylakoidLumen] + 2 Plastoquinol-9 [chloroplast]
   Genes: ATSah_0_CG10660 and ATSah_0_CG10980 and ATSah_0_CG11100 and ATSah_0_CG11620 and ATSah_0_1G15510 and ATSah_0_1G42560 and ATSah_0_1G60130 and ATSah_0_1G70900 and ATSah_0_2G15380 and ATSah_0_2G30860 and ATSah_0_3G30240 and ATSah_0_4G14820 and ATSah_0_5G64760 and AtCg00070 and AtCg00080 and AtCg00220 and AtCg00270 and AtCg00300 and AtCg00550 and AtCg00560 and AtCg00570 and AtCg00580 and AtCg00690 and AtCg00700

790. photosystem II (PSII_h_EXP_23), EC 1.10.3.9
   2 H2O, water [chloroplast] + 4 H+, proton [chloroplast] + 4 Photon [chloroplast] + 2 Plastoquinone-9 [chloroplast] + 0.0101535 prot_G00236 [chloroplast] + 0.00851752 prot_G00247 [chloroplast] + 0.0043989 prot_G00294 [chloroplast] + 0.00585607 prot_G00357 [chloroplast] + 0.00411388 prot_G00602 [chloroplast] + 0.00354605 prot_G00645 [chloroplast] + 0.00334461 prot_G00899 [chloroplast] + 0.00721216 prot_G00996 [chloroplast] + 0.0106338 prot_G01424 [chloroplast] + 0.0170967 prot_G01606 [chloroplast] + 0.0266649 prot_G01623 [chloroplast] + 0.0033811 prot_G01701 [chloroplast] + 0.0118793 prot_G01719 [chloroplast] + 0.0144323 prot_P56761 [chloroplast] + 0.00342562 prot_P56779 [chloroplast] + 0.00150243 prot_P56781 [chloroplast] + 0.0025454 prot_P56782 [chloroplast] + 0.00239724 prot_P56790 [chloroplast] + 0.00163125 prot_P60129 [chloroplast] + 0.00139477 prot_P61839 [chloroplast] + 0.00161446 prot_P62095 [chloroplast] + 0.00152104 prot_P62100 [chloroplast] + 0.00138054 prot_P62109 [chloroplast] + 0.00172321 prot_P62113 [chloroplast] → O2, oxygen [chloroplast] + 4 H+, proton [thylakoidLumen] + 2 Plastoquinol-9 [chloroplast]
   Genes: ATSah_0_CG10560 and ATSah_0_CG10890 and ATSah_0_CG11090 and ATSah_0_CG11620 and ATSah_0_1G15510 and ATSah_0_1G42560 and ATSah_0_1G60130 and ATSah_0_1G70900 and ATSah_0_2G15380 and ATSah_0_2G30860 and ATSah_0_3G30240 and ATSah_0_4G29200 and ATSah_0_5G64760 and AtCg00070 and AtCg00080 and AtCg00220 and AtCg00270 and AtCg00300 and AtCg00550 and AtCg00560 and AtCg00570 and AtCg00580 and AtCg00690 and AtCg00700

791. photosystem II (PSII_h_EXP_230), EC 1.10.3.9
   2 H2O, water [chloroplast] + 4 H+, proton [chloroplast] + 4 Photon [chloroplast] + 2 Plastoquinone-9 [chloroplast] + 0.0101535 prot_G00236 [chloroplast] + 0.00851752 prot_G00247 [chloroplast] + 0.0043989 prot_G00294 [chloroplast] + 0.00585607 prot_G00357 [chloroplast] + 0.00411388 prot_G00602 [chloroplast] + 0.00354605 prot_G00645 [chloroplast] + 0.00334461 prot_G00899 [chloroplast] + 0.00747528 prot_G01087 [chloroplast] + 0.0106338 prot_G01424 [chloroplast] + 0.0033811 prot_G01591 [chloroplast] + 0.0170967 prot_G01606 [chloroplast] + 0.0118793 prot_G01719 [chloroplast] + 0.0266649 prot_G01722 [chloroplast] + 0.0144323 prot_P56761 [chloroplast] + 0.00342562 prot_P56779 [chloroplast] + 0.00150243 prot_P56781 [chloroplast] + 0.0025454 prot_P56782 [chloroplast] + 0.00239724 prot_P56790 [chloroplast] + 0.00163125 prot_P60129 [chloroplast] + 0.00139477 prot_P61839 [chloroplast] + 0.00161446 prot_P62095 [chloroplast] + 0.00152104 prot_P62100 [chloroplast] + 0.00138054 prot_P62109 [chloroplast] + 0.00172321 prot_P62113 [chloroplast] → O2, oxygen [chloroplast] + 4 H+, proton [thylakoidLumen] + 2 Plastoquinol-9 [chloroplast]
   Genes: ATSah_0_CG10620 and ATSah_0_CG10990 and ATSah_0_CG11090 and ATSah_0_CG11620 and ATSah_0_1G15510 and ATSah_0_1G42560 and ATSah_0_1G60130 and ATSah_0_1G70900 and ATSah_0_2G15380 and ATSah_0_2G30860 and ATSah_0_3G30240 and ATSah_0_4G14820 and ATSah_0_5G64760 and AtCg00070 and AtCg00080 and AtCg00220 and AtCg00270 and AtCg00300 and AtCg00550 and AtCg00560 and AtCg00570 and AtCg00580 and AtCg00690 and AtCg00700

792. photosystem II (PSII_h_EXP_231), EC 1.10.3.9
   2 H2O, water [chloroplast] + 4 H+, proton [chloroplast] + 4 Photon [chloroplast] + 2 Plastoquinone-9 [chloroplast] + 0.0101535 prot_G00236 [chloroplast] + 0.00851752 prot_G00247 [chloroplast] + 0.0043989 prot_G00294 [chloroplast] + 0.00585607 prot_G00357 [chloroplast] + 0.00411388 prot_G00602 [chloroplast] + 0.00354605 prot_G00645 [chloroplast] + 0.00334461 prot_G00899 [chloroplast] + 0.00747528 prot_G01087 [chloroplast] + 0.0106338 prot_G01424 [chloroplast] + 0.0170967 prot_G01637 [chloroplast] + 0.0033811 prot_G01673 [chloroplast] + 0.0118793 prot_G01719 [chloroplast] + 0.0266649 prot_G01722 [chloroplast] + 0.0144323 prot_P56761 [chloroplast] + 0.00342562 prot_P56779 [chloroplast] + 0.00150243 prot_P56781 [chloroplast] + 0.0025454 prot_P56782 [chloroplast] + 0.00239724 prot_P56790 [chloroplast] + 0.00163125 prot_P60129 [chloroplast] + 0.00139477 prot_P61839 [chloroplast] + 0.00161446 prot_P62095 [chloroplast] + 0.00152104 prot_P62100 [chloroplast] + 0.00138054 prot_P62109 [chloroplast] + 0.00172321 prot_P62113 [chloroplast] → O2, oxygen [chloroplast] + 4 H+, proton [thylakoidLumen] + 2 Plastoquinol-9 [chloroplast]
   Genes: ATSah_0_CG10620 and ATSah_0_CG10980 and ATSah_0_CG11100 and ATSah_0_CG11620 and ATSah_0_1G15510 and ATSah_0_1G42560 and ATSah_0_1G60130 and ATSah_0_1G70900 and ATSah_0_2G15380 and ATSah_0_2G30860 and ATSah_0_3G30240 and ATSah_0_4G14820 and ATSah_0_5G64760 and AtCg00070 and AtCg00080 and AtCg00220 and AtCg00270 and AtCg00300 and AtCg00550 and AtCg00560 and AtCg00570 and AtCg00580 and AtCg00690 and AtCg00700

793. photosystem II (PSII_h_EXP_232), EC 1.10.3.9
   2 H2O, water [chloroplast] + 4 H+, proton [chloroplast] + 4 Photon [chloroplast] + 2 Plastoquinone-9 [chloroplast] + 0.0101535 prot_G00236 [chloroplast] + 0.00851752 prot_G00247 [chloroplast] + 0.0043989 prot_G00294 [chloroplast] + 0.00585607 prot_G00357 [chloroplast] + 0.00411388 prot_G00602 [chloroplast] + 0.00354605 prot_G00645 [chloroplast] + 0.00334461 prot_G00899 [chloroplast] + 0.00747528 prot_G01087 [chloroplast] + 0.0106338 prot_G01424 [chloroplast] + 0.0266649 prot_G01579 [chloroplast] + 0.0170967 prot_G01606 [chloroplast] + 0.0033811 prot_G01673 [chloroplast] + 0.0118793 prot_G01719 [chloroplast] + 0.0144323 prot_P56761 [chloroplast] + 0.00342562 prot_P56779 [chloroplast] + 0.00150243 prot_P56781 [chloroplast] + 0.0025454 prot_P56782 [chloroplast] + 0.00239724 prot_P56790 [chloroplast] + 0.00163125 prot_P60129 [chloroplast] + 0.00139477 prot_P61839 [chloroplast] + 0.00161446 prot_P62095 [chloroplast] + 0.00152104 prot_P62100 [chloroplast] + 0.00138054 prot_P62109 [chloroplast] + 0.00172321 prot_P62113 [chloroplast] → O2, oxygen [chloroplast] + 4 H+, proton [thylakoidLumen] + 2 Plastoquinol-9 [chloroplast]
   Genes: ATSah_0_CG10480 and ATSah_0_CG11090 and ATSah_0_CG11100 and ATSah_0_CG11620 and ATSah_0_1G15510 and ATSah_0_1G42560 and ATSah_0_1G60130 and ATSah_0_1G70900 and ATSah_0_2G15380 and ATSah_0_2G30860 and ATSah_0_3G30240 and ATSah_0_4G14820 and ATSah_0_5G64760 and AtCg00070 and AtCg00080 and AtCg00220 and AtCg00270 and AtCg00300 and AtCg00550 and AtCg00560 and AtCg00570 and AtCg00580 and AtCg00690 and AtCg00700